Sphingolipid metabolism in Salmonella enterica subsp enterica serovar Heidelberg str 41563
Subsystem of AGORA2 Salmonella enterica subsp enterica serovar Heidelberg str 41563, a genome-scale metabolic model of Salmonella enterica subsp enterica serovar Heidelberg str 41563, version 2.01. It holds 7 reactions and 6 genes.

- N-Acetyl-D-galactosaminyl-1,4-beta-N-acetylneuraminyl-2,3-alpha-D- galactosyl-1,4-beta-D-glucosylceramide + H2O <=> N-acetylneuraminate + GA2 in the cytosol. N-Acetyl-D-galactosaminyl-(N-acetylneuraminyl)-D-galactosyl-D-glucosylceramide Hydrolase, encoded by WP_000871543.1 or SEEH1563_RS40515.
- beta-D-Galactosyl-1,4-beta-D-glucosylceramide + N-acetylneuraminate <=> alpha-N-acetylneuraminosyl-(2->3)-beta-D-galactosyl-(1->4)-beta-D-glucosylceramide(1-) + H2O in the cytosol. (N-Acetylneuraminyl)-D-galactosyl-D-glucosylceramide hydrolase, encoded by WP_000871543.1 or SEEH1563_RS40515.
- N-acetylneuraminosyl-D-galactosyl-N-acetyl-D-galactosaminyl-(N-acetylneuraminosyl)-D-galactosyl-D-glucosylceramide dianion + H2O => N-acetylneuraminate + ganglioside GM1 in the cytosol. Sialidase, Cytosol (Neu2), encoded by SEEH1563_RS40515 or WP_000871543.1.
- N-methylethanolaminium phosphate(1-) + S-Adenosyl-L-methionine <=> Phosphodimethylethanolamine + S-Adenosyl-L-homocysteine + 2 H+ in the cytosol. S-Adenosyl-L-Methionine:Methylethanolamine Phosphate N-Methyltransferase (EC 2.1.1.103), encoded by WP_000138954.1. KEGG R06868; MetaNetX MNXR105385.
- Phosphodimethylethanolamine + S-Adenosyl-L-methionine <=> S-Adenosyl-L-homocysteine + choline phosphate(1-) in the cytosol. S-Adenosyl-L-Methionine:Phosphodimethylethanolamine N-Methyltransferase (EC 2.1.1.103), encoded by WP_000138954.1. KEGG R06869; MetaNetX MNXR105386.
- H2O + sphingomyelin betaine => choline phosphate(1-) + N-acylsphingosine + H+ in the cytosol. Sphingomyelin Phosphodiesterase (EC 3.1.4.12), encoded by WP_000589397.1 or SEEH1563_RS28230.
- N-acylsphingosine + Phosphatidylcholine => diglyceride + sphingomyelin betaine in the cytosol. Sphingomyelin Synthase (Homo Sapiens), encoded by WP_000458893.1. MetaNetX MNXR104453.